# O-Antigen nucleotide sugar biosynthesis - Bradyrhizobium sp. ORS 285
KEGG pathway bro00541
Organism: Bradyrhizobium sp. ORS 285 (Prokaryotes > Bacteria > Alphaproteobacteria > Bradyrhizobium)
Projected from a reference pathway through KEGG orthologs, so not all of it need apply to this organism.
Class: Metabolism > Glycan biosynthesis and metabolism

GDP-D-Rha4N biosynthesis, Fru-6P => GDP-D-Rha4N (module M01006, complete in this genome)
1. D-Fructose 6-phosphate => D-Mannose 6-phosphate. D-Mannose 6-phosphate <=> D-Fructose 6-phosphate (R00772, EC 5.3.1.8). Catalysed by mannose-1-phosphate guanylyltransferase / mannose-6-phosphate isomerase: manC (BRAD285_2078).
2. D-Mannose 6-phosphate <=> D-Mannose 1-phosphate (R01818, EC 5.4.2.8). Catalysed by phosphomannomutase / phosphoglucomutase: BRAD285_0254.
3. D-Mannose 1-phosphate <=> GDP-mannose. GTP + D-Mannose 1-phosphate <=> Diphosphate + GDP-mannose (R00885, EC 2.7.7.13). Catalysed by mannose-1-phosphate guanylyltransferase / mannose-6-phosphate isomerase: manC.
4. GDP-mannose => GDP-4-dehydro-6-deoxy-D-mannose. GDP-mannose <=> GDP-4-dehydro-6-deoxy-D-mannose + H2O (R00888, EC 4.2.1.47). Catalysed by GDPmannose 4,6-dehydratase: gmd (BRAD285_1381), gmd (BRAD285_7158).
5. GDP-4-dehydro-6-deoxy-D-mannose => GDP-4-amino-4,6-dideoxy-alpha-D-mannose. GDP-4-amino-4,6-dideoxy-alpha-D-mannose + 2-Oxoglutarate <=> GDP-4-dehydro-6-deoxy-D-mannose + L-Glutamate (R10460, EC 2.6.1.102). Catalysed by perosamine synthetase: BRAD285_1825.

dTDP-L-Rha biosynthesis, Glc-1P => dTDP-L-Rha (module M00793, partly present)
1. D-Glucose 1-phosphate => dTDP-glucose. dTTP + D-Glucose 1-phosphate <=> Diphosphate + dTDP-glucose (R02328, EC 2.7.7.24). Catalysed by glucose-1-phosphate thymidylyltransferase: BRAD285_5199.
2. dTDP-glucose => dTDP-4-oxo-6-deoxy-D-glucose. dTDP-glucose <=> dTDP-4-oxo-6-deoxy-D-glucose + H2O (R06513, EC 4.2.1.46). Catalysed by dTDP-glucose 4,6-dehydratase: BRAD285_2063.
3. dTDP-4-oxo-6-deoxy-D-glucose <=> dTDP-4-dehydro-beta-L-rhamnose (R06514, EC 5.1.3.13). Catalysed by dTDP-4-dehydrorhamnose 3,5-epimerase: rfbC (BRAD285_2418).
4. dTDP-4-dehydro-beta-L-rhamnose => dTDP-L-rhamnose. Reaction R02777. No gene is listed for this step.

UDP-GalNAcA biosynthesis, UDP-GlcNAc => UDP-GalNAcA (module M01036, partly present)
1. UDP-N-acetyl-alpha-D-glucosamine => UDP-N-acetyl-2-amino-2-deoxy-D-glucuronate. UDP-N-acetyl-alpha-D-glucosamine + 2 NAD+ + H2O <=> UDP-N-acetyl-2-amino-2-deoxy-D-glucuronate + 2 NADH + 2 H+ (R00421, EC 1.1.1.136). Catalysed by UDP-N-acetyl-D-glucosamine/UDP-N-acetyl-D-galactosamine dehydrogenase: BRAD285_2076.
2. UDP-N-acetyl-2-amino-2-deoxy-D-glucuronate <=> UDP-N-acetyl-D-galactosaminuronic acid. Reaction R08706. No gene is listed for this step.
3. From the substrate of step 1: UDP-N-acetyl-alpha-D-glucosamine => UDP-N-acetyl-D-galactosamine. Reaction R00418. No gene is listed for this step.
4. UDP-N-acetyl-D-galactosamine => UDP-N-acetyl-D-galactosaminuronic acid. UDP-N-acetyl-D-galactosamine + 2 NAD+ + H2O <=> UDP-N-acetyl-D-galactosaminuronic acid + 2 NADH + 2 H+ (R06894, EC 1.1.1.-). Catalysed by UDP-N-acetyl-D-glucosamine/UDP-N-acetyl-D-galactosamine dehydrogenase: BRAD285_2076.

Further reactions
- UDP-glucose => UDP-glucuronate. UDP-glucose + H2O + 2 NAD+ <=> UDP-glucuronate + 2 NADH + 2 H+ (R00286, EC 1.1.1.22). Catalysed by UDPglucose 6-dehydrogenase: rkpK (BRAD285_0251).
- D-Glucose 1-phosphate <=> CDP-glucose. CTP + D-Glucose 1-phosphate <=> Diphosphate + CDP-glucose (R00956, EC 2.7.7.33). Catalysed by glucose-1-phosphate cytidylyltransferase: BRAD285_2412.
- CDP-4-dehydro-6-deoxy-D-glucose => CDP-4-dehydro-3,6-dideoxy-D-glucose. CDP-4-dehydro-3,6-dideoxy-D-glucose + NAD+ + H2O <=> CDP-4-dehydro-6-deoxy-D-glucose + NADH + H+ (R03391, EC 1.17.1.1). Catalysed by CDP-4-dehydro-6-deoxyglucose reductase, E3: BRAD285_4871.
- CDP-4-dehydro-6-deoxy-D-glucose => CDP-4-dehydro-3,6-dideoxy-D-glucose. CDP-4-dehydro-3,6-dideoxy-D-glucose + NADP+ + H2O <=> CDP-4-dehydro-6-deoxy-D-glucose + NADPH + H+ (R03392, EC 1.17.1.1). Catalysed by CDP-4-dehydro-6-deoxyglucose reductase, E3: BRAD285_4871.
- CDP-3,6-dideoxy-D-glucose <=> CDP-3,6-dideoxy-D-mannose (R04266, EC 5.1.3.10). Catalysed by CDP-paratose 2-epimerase: rfbE (BRAD285_5204).
- GDP-4-dehydro-6-deoxy-D-mannose => GDP-L-fucose. GDP-L-fucose + NADP+ <=> GDP-4-dehydro-6-deoxy-D-mannose + NADPH + H+ (R05692, EC 1.1.1.271). Catalysed by GDP-L-fucose synthase: fcl (BRAD285_1976).
- D-Glucose 1-phosphate <=> UDP-glucose. UTP + D-Glucose 1-phosphate <=> Diphosphate + UDP-glucose (R00289, EC 2.7.7.9). Catalysed by UTP--glucose-1-phosphate uridylyltransferase: ExoN (BRAD285_0605).
- N-Acetyl-alpha-D-glucosamine 1-phosphate => UDP-N-acetyl-alpha-D-glucosamine. UTP + N-Acetyl-alpha-D-glucosamine 1-phosphate <=> Diphosphate + UDP-N-acetyl-alpha-D-glucosamine (R00416, EC 2.7.7.23). Catalysed by bifunctional UDP-N-acetylglucosamine pyrophosphorylase / glucosamine-1-phosphate N-acetyltransferase: glmU (BRAD285_3612).

Other genes on the map
- galE (BRAD285_2022): UDP-glucose 4-epimerase (UDP-galactose 4-epimerase) (Galactowaldenase) [K01784; EC 5.1.3.2]
- BRAD285_5498: putative UDP-glucose 4-epimerase [K01784; EC 5.1.3.2]
- putative nucleotide sugar epimerase (BRAD285_2077): Capsular polysaccharide biosynthesis protein [K08679; EC 5.1.3.6]

Modules complete in this genome
- ADP-LDmanHep biosynthesis, sedoheptulose-7P => ADP-LDmanHep (M00064)
- GDP-L-Fuc biosynthesis, GDP-Man => GDP-L-Fuc (M01016)
- GDP-D-Rha4N biosynthesis, Fru-6P => GDP-D-Rha4N (M01006)
